Path2Models BMID000000142805: Nitrogen metabolism
Organism: Streptococcus suis S735
8 reactions and 4 genes.
The model assigns no subsystems; reactions are grouped by the KEGG pathway of their KEGG reaction, so a group may be only a fragment of its pathway. Arrows are two-way because the pipeline did not curate directions.

reaction | equation | compartment | EC | gene rule | PMID
L-Glutamate:ammonia ligase (ADP-forming) | H(+) + L-glutamine zwitterion + ADP + phosphate <=> NH4(+) + ATP + L-glutamate | intracellular | 6.3.1.2 | YYK_00700 | -
L-Glutamate:NADP+ oxidoreductase (deaminating) | H2O + NADP(+) + L-glutamate <=> H(+) + NH4(+) + 2-oxoglutarate + NADPH | intracellular | 1.4.1.13, 1.4.1.2, 1.4.1.3, 1.4.1.4 | YYK_01090 | -
L-glutamate:NAD+ oxidoreductase (deaminating) | H2O + NAD(+) + L-glutamate <=> H(+) + NADH(2-) + NH4(+) + 2-oxoglutarate | intracellular | 1.4.1.2, 1.4.1.3, 1.4.1.4 | YYK_01090 | -
L-glutamate:NAD+ oxidoreductase (transaminating) | H(+) + NADH(2-) + 2-oxoglutarate + L-glutamine zwitterion <=> NAD(+) + 2 L-glutamate | intracellular | 1.4.1.14 | YYK_01090 | -
L-Glutamate:NADP+ oxidoreductase (transaminating) | H(+) + 2-oxoglutarate + L-glutamine zwitterion + NADPH <=> NADP(+) + 2 L-glutamate | intracellular | 1.4.1.13 | YYK_01090 | -
Carbon-dioxide:ammonia ligase (ADP-forming,carbamate-phosphorylating) | 3 H(+) + carbamoyl phosphate(2-) + 2 ADP + phosphate <=> CO(2) + NH4(+) + H2O + 2 ATP | intracellular | 6.3.4.16 | YYK_02755 | -
carbonate hydro-lyase (carbon-dioxide-forming) | H(+) + bicarbonate <=> CO(2) + H2O | intracellular | 1.6.5.4, 4.2.1.1 | YYK_08775 | -
ATP:carbamate phosphotransferase | ATP + carbamate <=> carbamoyl phosphate(2-) + ADP | intracellular | 2.7.2.2, 6.3.4.16 | YYK_02755 | -

Genes: YYK_01090, YYK_00700, YYK_08775, YYK_02755